# Nitrogen cycle - Sphaerospermopsis torques-reginae
KEGG pathway stoq01310
Organism: Sphaerospermopsis torques-reginae (Prokaryotes > Bacteria > Cyanobacteriota > Sphaerospermopsis)
Genes are placed on KEGG's reference pathway by orthology. The organism may not use every step.
Only part of this genome's gene assignments is listed here.
Class: Pathway map

Assimilatory nitrate reduction, nitrate => ammonia (module M00531, complete in this genome)
(1) Nitrate => Nitrite. Nitrite + H2O + 2 Oxidized ferredoxin <=> Nitrate + 2 Reduced ferredoxin (R00791, EC 1.7.7.2). Catalysed by ferredoxin-nitrate reductase: K2F26_02860.
(2) Nitrite => Ammonia. Ammonia + 2 H2O + 6 Oxidized ferredoxin <=> Nitrite + 6 Reduced ferredoxin + 6 H+ (R00790, EC 1.7.7.1). Catalysed by ferredoxin-nitrite reductase: K2F26_02835, cobG (K2F26_22405).

Further reactions
Nitrogen => Ammonia. 16 ATP + Nitrogen + 8 Reduced ferredoxin + 8 H+ + 16 H2O <=> 16 Orthophosphate + 16 ADP + 8 Oxidized ferredoxin + 2 Ammonia + Hydrogen (R05185, EC 1.18.6.1). Catalysed by nitrogenase molybdenum-iron protein alpha chain: nifD (K2F26_21080); nitrogenase molybdenum-iron protein beta chain: nifK (K2F26_21175).

Modules complete in this genome
Assimilatory nitrate reduction, nitrate => ammonia (M00531)
